One subsystem of AGORA2 Bifidobacterium animalis subsp lactis B420, a genome-scale metabolic model of Bifidobacterium animalis subsp lactis B420, version 2.01: 8 reactions and 16 genes.

1. 3, 4-Dihydroxyphenylethyleneglycol:NAD+ Oxidoreductase, EC 1.1.1.1
   3,4-Dihydroxymandelaldehyde + H+ + NADH <=> 3,4-Dihydroxyphenylethyleneglycol + NAD+  (cytosol)
   Genes: W7Y_RS00620 or W7Y_RS01890 or WP_014482678.1

2. 2-hydroxyhepta-2,4-diene-1,7-dioate isomerase, EC 4.1.1.68
   2-Hydroxyhepta-2-4-dienedioate <=> 2-Oxohept-3-ene-1,7-dioate  (cytosol)
   Genes: WP_004219108.1

3. Arogenate dehydrogenase (NAD+), EC 1.3.1.43
   L-Arogenate + NAD+ <=> CO2 + NADH + L-tyrosine  (cytosol)
   Genes: 1168290.3.1137_22.peg

4. Arogenate dehydrogenase (NADP+), EC 1.3.1.78
   L-Arogenate + NADP+ <=> CO2 + NADPH + L-tyrosine  (cytosol)
   Genes: W7Y_RS05705

5. Tyrosine Transaminase, EC 2.6.1.1, 2.6.1.5, 2.6.1.57, 2.6.1.9
   2-Oxoglutarate + L-tyrosine <=> 3-(4-hydroxyphenyl)pyruvate + L-glutamate  (cytosol)
   Genes: 1168290.3.1215_20.peg or 1168290.3.1262_21.peg or 1168290.3.1309_21.peg or 1168290.3.258_21_16.peg or 1168290.3.258_21_16.peg or 1168290.3.311_21.peg

6. 3-Maleylpyruvate cis-trans-isomerase
   Maleylpyruvate <=> 3-Fumarylpyruvate  (cytosol)
   Genes: WP_012619787.1 or WP_004217723.1

7. PrephenateNADP+ oxidoreductase(decarboxylating), EC 1.3.1.13
   NADP+ + Prephenate => 3-(4-hydroxyphenyl)pyruvate + CO2 + NADPH  (cytosol)
   Genes: WP_004218709.1

8. ATP:[protein]-L-tyrosine O-phosphotransferase (receptor-type)
   ATP + H+ + Protein tyrosine <=> Protein Tyrosine Phosphate + ADP  (cytosol)
   Genes: WP_004218683.1 or WP_004268665.1

Subsystem: Tyrosine metabolism